One subsystem of GEM-MIT1002_DRAM_SEED_model (C-CoMP-STC/GEM-mit1002), a genome-scale metabolic model of Alteromonas macleodii: 3 reactions and 3 genes.
The model file names no subsystems; reactions are grouped by the subsystem or pathway that their identifiers have in BiGG, VMH, KEGG or MetaCyc, so a group may be only a fragment of its pathway.

1. Sedoheptulose 1,7-bisphosphate D-glyceraldehyde-3-phosphate-lyase, EC 4.1.2.-, 4.1.2.13
   Sedoheptulose 1,7-bisphosphate ⇌ Glycerone-phosphate + D-Erythrose4-phosphate  (cytosol_0)
   Genes: MIT1002_00864

2. D Fructose 6 phosphate D glyceraldehyde 3 phosphate glycolaldehyde transferase, EC 2.2.1.1
   D-fructose-6-phosphate + Glyceraldehyde3-phosphate ⇌ D-Xylulose5-phosphate + D-Erythrose4-phosphate  (cytosol_0)
   Genes: MIT1002_00861

3. ATP:D-ribulose-5-phosphate 1-phosphotransferase, EC 2.7.1.19
   ATP + D-Ribulose5-phosphate → ADP + H+ + D-Ribulose 1,5-bisphosphate  (cytosol_0)
   Genes: MIT1002_03965

Genes: MIT1002_00864, MIT1002_00861, MIT1002_03965

Subsystem: Carbon fixation in photosynthetic organisms